Path2Models BMID000000142475: Taurine and hypotaurine metabolism
Organism: Lactobacillus casei (strain BD-II)
4 reactions and 7 genes.
The model assigns no subsystems; reactions are grouped by the KEGG pathway of their KEGG reaction, so a group may be only a fragment of its pathway. Arrows are two-way because the pipeline did not curate directions.

1. L-Alanine:NAD+ oxidoreductase (deaminating) (MNXR621_i), EC 1.4.1.1
   H2O + L-alanine zwitterion + NAD(+) <-> H(+) + NADH(2-) + NH4(+) + pyruvate  (intracellular)
   Genes: LCBD_2347

2. L-glutamate:NAD+ oxidoreductase (deaminating) (MNXR32818_i), EC 1.4.1.2, 1.4.1.3, 1.4.1.4
   H2O + NAD(+) + L-glutamate <-> H(+) + NADH(2-) + NH4(+) + 2-oxoglutarate  (intracellular)
   Genes: LCBD_0697 or LCBD_2732 or LCBD_2733

3. acetyl-CoA:phosphate acetyltransferase (MNXR4502_i), EC 2.3.1.8
   CoA + acetyl phosphate(2-) <-> acetyl-CoA(4-) + phosphate  (intracellular)
   Genes: LCBD_1142

4. ATP:acetate phosphotransferase (MNXR390_i), EC 2.7.2.1, 2.7.2.15
   acetyl phosphate(2-) + ADP <-> acetate + ATP  (intracellular)
   Genes: LCBD_0160 or LCBD_2339

Genes: LCBD_2347, LCBD_1142, LCBD_0160, LCBD_2339, LCBD_0697, LCBD_2732, LCBD_2733